formaldehyde assimilation III (dihydroxyacetone cycle) in Odoribacter splanchnicus DSM 20712
Subsystem of Generated by homology with MetaCyc database (JunGeng/Microbiota-D3), a genome-scale metabolic model of Odoribacter splanchnicus DSM 20712. It holds 9 reactions and 8 genes.

1. fructose-1,6-bisphosphatase;fructose 1,6-bisphosphatase;fructose-1,6-biphosphate phosphatase (F16BDEPHOS-RXN), EC 3.1.3.11
   beta-D-fructose 1,6-bisphosphate + H2O → beta-D-fructofuranose 6-phosphate + phosphate  (system)
   Genes: fbp [WP_013612658.1]

2. transketolase;D-fructose 6-phosphate:D-glyceraldehyde-3-phosphate glycolaldehydetransferase (2TRANSKETO-RXN), EC 2.2.1.1
   D-erythrose 4-phosphate + D-xylulose 5-phosphate ⇌ beta-D-fructofuranose 6-phosphate + D-glyceraldehyde 3-phosphate  (system)
   Genes: CKW01_RS04315 [WP_013611161.1]

3. glyceraldehyde-3-phosphate dehydrogenase;NAD-dependent glyceraldehyde-3-phosphate dehydrogenase;NAD+-dependent glyceraldehyde-3-phosphate dehydrogenase;glyceraldehyde 3-phosphate dehydrogenase (GAPOXNPHOSPHN-RXN), EC 1.2.1.12
   D-glyceraldehyde 3-phosphate + NAD+ + phosphate ⇌ 3-phospho-D-glyceroyl-phosphate + NADH + H+  (system)
   Genes: gap [WP_013610408.1] or gap [WP_013610410.1]

4. phosphoglycerate kinase;3-phosphoglycerate kinase (PHOSGLYPHOS-RXN), EC 2.7.2.3
   ATP + 3-phospho-D-glycerate ⇌ ADP + 3-phospho-D-glyceroyl-phosphate  (system)
   Genes: CKW01_RS14410 [WP_013613002.1]

5. fructose-bisphosphate aldolase;fructose-1,6-bisphosphate aldolase;D-fructose-1,6-bisphosphate D-glyceraldehyde-3-phosphate-lyase (glycerone-phosphate-forming);fructose bisphosphate aldolase;D-fructose 1,6-bisphosphate aldolase (F16ALDOLASE-RXN), EC 4.1.2.13
   beta-D-fructose 1,6-bisphosphate ⇌ glycerone phosphate + D-glyceraldehyde 3-phosphate  (system)
   Genes: CKW01_RS03510 [WP_013611026.1]

6. triose phosphate isomerase;D-glyceraldehyde-3-phosphate aldose-ketose-isomerase;triosephosphate isomerase;triose-phosphate isomerase (TRIOSEPISOMERIZATION-RXN), EC 5.3.1.1
   D-glyceraldehyde 3-phosphate ⇌ glycerone phosphate  (system)
   Genes: tpiA [WP_013611407.1]

7. transketolase;sedoheptulose-7-phosphate:D-glyceraldehyde-3-phosphate glycoaldehyde transferase (1TRANSKETO-RXN), EC 2.2.1.1
   Sedoheptulose7-phosphate + D-glyceraldehyde 3-phosphate ⇌ ribose-5-phosphate + D-xylulose 5-phosphate  (system)
   Genes: CKW01_RS04315 [WP_013611161.1]

8. ribose-5-phosphate isomerase;ribose-5-phosphate isomerase A;ribose 5-phosphate isomerase (RIB5PISOM-RXN), EC 5.3.1.6
   ribose-5-phosphate ⇌ D-ribulose 5-phosphate  (system)
   Genes: rpiB [WP_013613016.1]

9. ribulose-phosphate 3-epimerase;ribulose phosphate 3-epimerase;pentose-5-phosphate 3-epimerase (RIBULP3EPIM-RXN), EC 5.1.3.1
   D-ribulose 5-phosphate ⇌ D-xylulose 5-phosphate  (system)
   Genes: rpe [WP_013610595.1]

Genes: gap, fbp, CKW01_RS03510, CKW01_RS04315, rpe, rpiB, tpiA, CKW01_RS14410